Nitrogen metabolism - Pseudomonas sp. MM213
KEGG pathway psmd00910
Organism: Pseudomonas sp. MM213 (Prokaryotes > Bacteria > other Gammaproteobacteria > Pseudomonas)
The steps and any description are KEGG's general ones. This genome's genes are matched to them by orthology.
Only part of this genome's gene assignments is listed here.
Class: Metabolism > Energy metabolism

[Reactions]
  Nitrate <=> Nitrite. Nitrite + Acceptor + H2O <=> Nitrate + Reduced acceptor (R00798, EC 1.7.99.-). Catalysed by nitrate reductase / nitrite oxidoreductase, beta subunit: narH (K5R88_01445); nitrate reductase (cytochrome): napA (K5R88_07400).
  Nitrate => Nitrite. 2 Ferrocytochrome + Nitrate <=> 2 Ferricytochrome + Nitrite + H2O (R03071, EC 1.9.6.1). Catalysed by nitrate reductase (cytochrome): napA.
  Nitrate => Nitrite. Nitrate + Hydroquinone <=> Nitrite + Quinone + H2O (R09497, EC 1.7.5.1). Catalysed by nitrate reductase / nitrite oxidoreductase, beta subunit: narH.
  L-Glutamate <=> Ammonia. L-Glutamate + NADP+ + H2O <=> 2-Oxoglutarate + Ammonia + NADPH + H+ (R00248, EC 1.4.1.13, 1.4.1.4). Catalysed by glutamate dehydrogenase (NADP+): gdhA (K5R88_16680); glutamate synthase (NADPH) large chain: gltB (K5R88_23130); glutamate synthase (NADPH) small chain: K5R88_23135.
  L-Glutamine => L-Glutamate. 2 L-Glutamate + NADP+ <=> L-Glutamine + 2-Oxoglutarate + NADPH + H+ (R00114, EC 1.4.1.13). Catalysed by glutamate synthase (NADPH) large chain: gltB; glutamate synthase (NADPH) small chain: K5R88_23135.
